Reactions with no subsystem in Blautia nov ERR1022378
Subsystem of AGORA2 Blautia nov ERR1022378, a genome-scale metabolic model of Blautia nov ERR1022378, version 2.01. It holds 6 reactions and 19 genes.

- ADP [cytosol] + 4 H+ [extracellular space] + phosphate [cytosol] → ATP [cytosol] + H2O [cytosol] + 3 H+ [cytosol]. ATP synthase (four protons for one ATP) (EC 3.6.3.14), encoded by unknown gene and ERR1022378.contigs.RAST.CDS.3300 and unknown gene and (ERR1022378.contigs.RAST.CDS.1094 or ERR1022378.contigs.RAST.CDS.3299) and ERR1022378.contigs.RAST.CDS.3303 and unknown gene and ERR1022378.contigs.RAST.CDS.3301 and ERR1022378.contigs.RAST.CDS.3295 and ERR1022378.contigs.RAST.CDS.3302.
- 2 H+ [cytosol] + 0.5 O2 [cytosol] + Ubiquinol-8 [cytosol] → H2O [cytosol] + 2 H+ [extracellular space] + Ubiquinone-8 [cytosol]. cytochrome oxidase bd (ubiquinol-8: 2 protons) (EC 1.10.3.14), encoded by unknown genes and (ERR1022378.contigs.RAST.CDS.533 or ERR1022378.contigs.RAST.CDS.757 or ERR1022378.contigs.RAST.CDS.2706 or ERR1022378.contigs.RAST.CDS.1684 or ERR1022378.contigs.RAST.CDS.1925) and (ERR1022378.contigs.RAST.CDS.532 or ERR1022378.contigs.RAST.CDS.1685 or ERR1022378.contigs.RAST.CDS.1926 or ERR1022378.contigs.RAST.CDS.758) and unknown gene.
- H+ + Menaquinone 8 + NADH → Menaquinol 8 + NAD+ in the cytosol. NADH dehydrogenase (menaquinone-8 & 0 protons) (EC 1.6.5.3), encoded by ERR1022378.contigs.RAST.CDS.663 or ERR1022378.contigs.RAST.CDS.739 or ERR1022378.contigs.RAST.CDS.740.
- H+ + NADH + Ubiquinone-8 → NAD+ + Ubiquinol-8 in the cytosol. NADH dehydrogenase (ubiquinone-8 ) (EC 1.6.5.3), encoded by ERR1022378.contigs.RAST.CDS.740 or ERR1022378.contigs.RAST.CDS.739 or ERR1022378.contigs.RAST.CDS.663.
- 2-Demethylmenaquinone 8 + H+ + NADH → 2-Demethylmenaquinol 8 + NAD+ in the cytosol. NADH dehydrogenase (demethylmenaquinone-8 & 0 protons) (EC 1.6.5.3), encoded by ERR1022378.contigs.RAST.CDS.740 or ERR1022378.contigs.RAST.CDS.739 or ERR1022378.contigs.RAST.CDS.663.
- 0.0030965 10-Formyltetrahydrofolate + 0.0030965 2-Demethylmenaquinone 8 + 0.0030965 5-Methyltetrahydrofolate + 0.0030965 acyl carrier protein + 0.025011 Peptidoglycan polymer (n subunits) + 0.0030965 Adenosylcobalamin + 0.42793 L-alanine + 0.0030965 S-Adenosyl-L-methionine + 0.2467 L-arginine + 0.20083 L-asparagine + 0.20083 L-aspartate + 40.1102 ATP + 0.0030965 calcium(2+) + 0.0030965 Chloride + 0.010648 cardiolipin (tetraoctadecanoyl, n-C18:0) + 0.010648 cardiolipin (14-methyl-hexadecanoyl, anteiso-C17) + 0.010648 cardiolipin (15-methyl-hexadecanoyl, iso-C17) + 0.0030965 CoA + 0.0030965 Co2+ + 0.084104 CTP + 0.0030965 Cu2+ + 0.076147 L-cysteine + 0.018205 dATP + 0.013839 dCTP + 0.013839 dGTP + DNA replication + 0.018205 dTTP + 0.0030965 FAD + 0.0030965 Fe2+ + 0.0030965 Fe3+ + 0.21909 L-glutamine + 0.21909 L-glutamate + 0.50987 Glycine + 0.001806 glycerol teichoic acid (n=45), linked, unsubstituted + 0.001806 glycerol teichoic acid (n=45), linked, D-ala substituted + 0.001806 glycerol teichoic acid (n=45), linked, glucose substituted + 0.0030965 Reduced glutathione + 0.13541 GTP + 35.5403 H2O + 0.079264 L-histidine + 0.2418 L-isoleucine + 0.0030965 potassium + 0.37539 L-leucine + 0.28544 L-lysine + 0.1278 L-methionine + 0.0030965 magnesium + 0.0030965 Mn2+ + 0.0030965 Menaquinone 8 + 0.0030965 NAD+ + 0.0030965 NADP+ + 0.010648 phosphatidylethanolamine (dioctadecanoyl, n-C18:0) + 0.010648 Phosphatidylethanolamine (14-methyl-hexadecanoyl, anteiso-C17) + 0.010648 Phosphatidylethanolamine (15-methyl-hexadecanoyl, iso-C17) + 0.010648 Phosphatidylglycerol (dioctadecanoyl, n-C18:0) + 0.010648 Phosphatidylglycerol (14-methyl-hexadecanoyl, anteiso-C17) + 0.010648 Phosphatidylglycerol (15-methyl-hexadecanoyl, iso-C17) + 0.15452 L-phenylalanine + 0.0030965 Protoheme + 0.18435 L-proline + Protein biosynthesis + 0.0030965 Putrescine + 0.0030965 Pyridoxal 5-phosphate + 0.0030965 Ubiquinone-8 + 0.0030965 Riboflavin + RNA transcription + 0.17946 L-serine + 0.0030965 Siroheme + 0.0030965 sulfate + 0.0030965 Spermidine + 0.001885 minor teichoic acid (acetylgalactosamine glucose phosphate, n=30) + 0.001806 teichuronic acid (GlcA + GalNac, 45 repeating unit) + 0.0030965 5,6,7,8-Tetrahydrofolate + 0.0030965 Thiamine diphosphate + 0.21107 L-threonine + 0.047202 L-tryptophan + 0.12068 L-tyrosine + 0.025011 Undecaprenyl diphosphate + 0.001806 UDP-D-glucuronate + 0.090832 UTP + 0.35223 L-valine + 0.0030965 Zinc → 0.025011 Peptidoglycan polymer (n-1 subunits) + 40 ADP + 0.0030965 apoprotein + Produced biomass + 0.0030965 Cobinamide + 0.0030965 5,6-Dimethylbenzimidazole + 40 H+ + 39.9969 phosphate + 0.48461 Diphosphate in the cytosol. bio1, no gene assigned.

Genes: ERR1022378.contigs.RAST.CDS.3300, ERR1022378.contigs.RAST.CDS.1094, ERR1022378.contigs.RAST.CDS.3299, ERR1022378.contigs.RAST.CDS.3303, ERR1022378.contigs.RAST.CDS.3301, ERR1022378.contigs.RAST.CDS.3295, ERR1022378.contigs.RAST.CDS.3302, ERR1022378.contigs.RAST.CDS.533, ERR1022378.contigs.RAST.CDS.757, ERR1022378.contigs.RAST.CDS.2706, ERR1022378.contigs.RAST.CDS.1684, ERR1022378.contigs.RAST.CDS.1925, ERR1022378.contigs.RAST.CDS.532, ERR1022378.contigs.RAST.CDS.1685, ERR1022378.contigs.RAST.CDS.1926, ERR1022378.contigs.RAST.CDS.758, ERR1022378.contigs.RAST.CDS.663, ERR1022378.contigs.RAST.CDS.739, ERR1022378.contigs.RAST.CDS.740